Organism: Homo sapiens
Category: Metabolic

Description
A triglyceride (TG, triacylglycerol, TAG, or triacylglyceride) is an ester derived from glycerol and three fatty acids. Triglycerides are the main constituents of body fat in humans and other animals, as well as vegetable fat. They are also present in the blood to enable the bidirectional transference of adipose fat and blood glucose from the liver, and are a major component of human skin oils. (Wikipedia) De novo biosynthesis of triglycerides is also known as the phosphatidic acid pathway, and it is mainly associated with the liver and adipose tissue. All membrane-localized enzymes are coloured dark green in the image. First, dihydroxyacetone phosphate (or glycerone phosphate) from glycolysis is used by the cytosolic enzyme glycerol-3-phosphate dehydrogenase [NAD(+)] to synthesize sn-glycerol 3-phosphate. Second, the mitochondrial outer membrane enzyme glycerol-3-phosphate acyltransferase esterifies an acyl-group to the sn-1 position of sn-glycerol 3-phosphate to form 1-acyl-sn-glycerol 3-phosphate (lysophosphatidic acid or LPA). The next three steps are localized to the endoplasmic reticulum membrane. The enzyme 1-acyl-sn-glycerol-3-phosphate acyltransferase converts LPA into phosphatidic acid (1,2-diacyl-sn-glycerol 3-phosphate) by esterifying an acyl-group to the sn-2 position of the glycerol backbone. Next, magnesium-dependent phosphatidate phosphatase catalyzes the conversion of phosphatidic acid into diacylglycerol. Last, the enzyme diacylglycerol O-acyltransferase synthesizes triacylglycerol from diacylglycerol and a fatty acyl-CoA.

Reactions and transport
1. NADH + Dihydroxyacetone phosphate + Hydrogen Ion => NAD + Glycerol 3-phosphate; catalyst: Glycerol-3-phosphate dehydrogenase [NAD(+)], cytoplasmic (GPD1)
2. Docosanoyl-CoA + Glycerol 3-phosphate => Coenzyme A + LPA(22:0/0:0); catalyst: Glycerol-3-phosphate acyltransferase 1, mitochondrial (GPAM)
3. Palmitoleyl-CoA + LPA(22:0/0:0) => Coenzyme A + PA(22:0/16:1(9Z)); catalyst: 1-acyl-sn-glycerol-3-phosphate acyltransferase alpha (AGPAT1)
4. Water + PA(22:0/16:1(9Z)) => DG(22:0/16:1(9Z)/0:0) + Phosphate; catalyst: Phosphatidate phosphatase LPIN1 (LPIN1)
5. DG(22:0/16:1(9Z)/0:0) + Arachidonyl-CoA => Coenzyme A + TG(22:0/16:1(9Z)/20:4(5Z,8Z,11Z,14Z)); catalyst: Diacylglycerol O-acyltransferase 1 (DGAT1)

Linked pathways
Glycolysis via Dihydroxyacetone phosphate

Proteins
Glycerol-3-phosphate acyltransferase 1, mitochondrial (GPAM, Q9HCL2); Glycerol-3-phosphate dehydrogenase [NAD(+)], cytoplasmic (GPD1, P21695); 1-acyl-sn-glycerol-3-phosphate acyltransferase alpha (AGPAT1, Q99943); Diacylglycerol O-acyltransferase 1 (DGAT1, O75907); Phosphatidate phosphatase LPIN1 (LPIN1, Q14693)

Metabolites
Arachidonyl-CoA; Coenzyme A; DG(22:0/16:1(9Z)/0:0); Dihydroxyacetone phosphate; Docosanoyl-CoA; Glycerol 3-phosphate; Hydrogen Ion; LPA(22:0/0:0); NAD; NADH; PA(22:0/16:1(9Z)); Palmitoleyl-CoA; Phosphate; TG(22:0/16:1(9Z)/20:4(5Z,8Z,11Z,14Z)); Water

References
PMID 18238778, PMID 21873652, PMID 16214399, PMID 8944226, PMID 24549054, PMID 7772607, PMID 14702039, PMID 17974005

Pathway: De Novo Triacylglycerol Biosynthesis TG(22:0/16:1(9Z)/20:4(5Z,8Z,11Z,14Z)) (SMP0019666, PW020541)